One subsystem of The Consensus Genome-Scale Metabolic Model of Yeast (SysBioChalmers/overflow), a genome-scale metabolic model of Saccharomyces cerevisiae S288C: 1144 reactions and 1143 genes (part 1 of 3).

1. usage_prot_O13525
   prot_pool -> prot_O13525  (cytoplasm)
   Genes: COQ4

2. usage_prot_P00044
   prot_pool -> prot_P00044  (cytoplasm)
   Genes: CYC1

3. usage_prot_P00045
   prot_pool -> prot_P00045  (cytoplasm)
   Genes: CYC7

4. usage_prot_P00127
   prot_pool -> prot_P00127  (cytoplasm)
   Genes: QCR6

5. usage_prot_P00128
   prot_pool -> prot_P00128  (cytoplasm)
   Genes: QCR7

6. usage_prot_P00163
   prot_pool -> prot_P00163  (cytoplasm)
   Genes: COB

7. usage_prot_P00175
   prot_pool -> prot_P00175  (cytoplasm)
   Genes: CYB2

8. usage_prot_P00330
   prot_pool -> prot_P00330  (cytoplasm)
   Genes: ADH1

9. usage_prot_P00331
   prot_pool -> prot_P00331  (cytoplasm)
   Genes: ADH2

10. usage_prot_P00358
   prot_pool -> prot_P00358  (cytoplasm)
   Genes: TDH2

11. usage_prot_P00359
   prot_pool -> prot_P00359  (cytoplasm)
   Genes: TDH3

12. usage_prot_P00360
   prot_pool -> prot_P00360  (cytoplasm)
   Genes: TDH1

13. usage_prot_P00401
   prot_pool -> prot_P00401  (cytoplasm)
   Genes: COX1

14. usage_prot_P00410
   prot_pool -> prot_P00410  (cytoplasm)
   Genes: COX2

15. usage_prot_P00420
   prot_pool -> prot_P00420  (cytoplasm)
   Genes: COX3

16. usage_prot_P00424
   prot_pool -> prot_P00424  (cytoplasm)
   Genes: COX5A

17. usage_prot_P00425
   prot_pool -> prot_P00425  (cytoplasm)
   Genes: COX5B

18. usage_prot_P00427
   prot_pool -> prot_P00427  (cytoplasm)
   Genes: COX6

19. usage_prot_P00431
   prot_pool -> prot_P00431  (cytoplasm)
   Genes: CCP1

20. usage_prot_P00445
   prot_pool -> prot_P00445  (cytoplasm)
   Genes: SOD1

21. usage_prot_P00447
   prot_pool -> prot_P00447  (cytoplasm)
   Genes: SOD2

22. usage_prot_P00498
   prot_pool -> prot_P00498  (cytoplasm)
   Genes: HIS1

23. usage_prot_P00549
   prot_pool -> prot_P00549  (cytoplasm)
   Genes: CDC19

24. usage_prot_P00560
   prot_pool -> prot_P00560  (cytoplasm)
   Genes: PGK1

25. usage_prot_P00572
   prot_pool -> prot_P00572  (cytoplasm)
   Genes: CDC8

26. usage_prot_P00635
   prot_pool -> prot_P00635  (cytoplasm)
   Genes: PHO5

27. usage_prot_P00724
   prot_pool -> prot_P00724  (cytoplasm)
   Genes: SUC2

28. usage_prot_P00812
   prot_pool -> prot_P00812  (cytoplasm)
   Genes: CAR1

29. usage_prot_P00815
   prot_pool -> prot_P00815  (cytoplasm)
   Genes: HIS4

30. usage_prot_P00817
   prot_pool -> prot_P00817  (cytoplasm)
   Genes: IPP1

31. usage_prot_P00830
   prot_pool -> prot_P00830  (cytoplasm)
   Genes: ATP2

32. usage_prot_P00854
   prot_pool -> prot_P00854  (cytoplasm)
   Genes: ATP6

33. usage_prot_P00856
   prot_pool -> prot_P00856  (cytoplasm)
   Genes: ATP8

34. usage_prot_P00890
   prot_pool -> prot_P00890  (cytoplasm)
   Genes: CIT1

35. usage_prot_P00899
   prot_pool -> prot_P00899  (cytoplasm)
   Genes: TRP2

36. usage_prot_P00912
   prot_pool -> prot_P00912  (cytoplasm)
   Genes: TRP1

37. usage_prot_P00924
   prot_pool -> prot_P00924  (cytoplasm)
   Genes: ENO1

38. usage_prot_P00925
   prot_pool -> prot_P00925  (cytoplasm)
   Genes: ENO2

39. usage_prot_P00927
   prot_pool -> prot_P00927  (cytoplasm)
   Genes: ILV1

40. usage_prot_P00931
   prot_pool -> prot_P00931  (cytoplasm)
   Genes: TRP5

41. usage_prot_P00937
   prot_pool -> prot_P00937  (cytoplasm)
   Genes: TRP3

42. usage_prot_P00942
   prot_pool -> prot_P00942  (cytoplasm)
   Genes: TPI1

43. usage_prot_P00950
   prot_pool -> prot_P00950  (cytoplasm)
   Genes: GPM1

44. usage_prot_P00958
   prot_pool -> prot_P00958  (cytoplasm)
   Genes: MES1

45. usage_prot_P03962
   prot_pool -> prot_P03962  (cytoplasm)
   Genes: URA3

46. usage_prot_P03965
   prot_pool -> prot_P03965  (cytoplasm)
   Genes: CPA2

47. usage_prot_P04037
   prot_pool -> prot_P04037  (cytoplasm)
   Genes: COX4

48. usage_prot_P04039
   prot_pool -> prot_P04039  (cytoplasm)
   Genes: COX8

49. usage_prot_P04046
   prot_pool -> prot_P04046  (cytoplasm)
   Genes: ADE4

50. usage_prot_P04076
   prot_pool -> prot_P04076  (cytoplasm)
   Genes: ARG4

51. usage_prot_P04161
   prot_pool -> prot_P04161  (cytoplasm)
   Genes: ADE8

52. usage_prot_P04173
   prot_pool -> prot_P04173  (cytoplasm)
   Genes: LEU2

53. usage_prot_P04385
   prot_pool -> prot_P04385  (cytoplasm)
   Genes: GAL1

54. usage_prot_P04397
   prot_pool -> prot_P04397  (cytoplasm)
   Genes: GAL10

55. usage_prot_P04710
   prot_pool -> prot_P04710  (cytoplasm)
   Genes: AAC1

56. usage_prot_P04801
   prot_pool -> prot_P04801  (cytoplasm)
   Genes: THS1

57. usage_prot_P04802
   prot_pool -> prot_P04802  (cytoplasm)
   Genes: DPS1

58. usage_prot_P04803
   prot_pool -> prot_P04803  (cytoplasm)
   Genes: MSW1

59. usage_prot_P04806
   prot_pool -> prot_P04806  (cytoplasm)
   Genes: HXK1

60. usage_prot_P04807
   prot_pool -> prot_P04807  (cytoplasm)
   Genes: HXK2

61. usage_prot_P04817
   prot_pool -> prot_P04817  (cytoplasm)
   Genes: CAN1

62. usage_prot_P05030
   prot_pool -> prot_P05030  (cytoplasm)
   Genes: PMA1

63. usage_prot_P05150
   prot_pool -> prot_P05150  (cytoplasm)
   Genes: ARG3

64. usage_prot_P05316
   prot_pool -> prot_P05316  (cytoplasm)
   Genes: FUR4

65. usage_prot_P05373
   prot_pool -> prot_P05373  (cytoplasm)
   Genes: HEM2

66. usage_prot_P05374
   prot_pool -> prot_P05374  (cytoplasm)
   Genes: CHO2

67. usage_prot_P05375
   prot_pool -> prot_P05375  (cytoplasm)
   Genes: OPI3

68. usage_prot_P05626
   prot_pool -> prot_P05626  (cytoplasm)
   Genes: ATP4

69. usage_prot_P05694
   prot_pool -> prot_P05694  (cytoplasm)
   Genes: MET6

70. usage_prot_P06106
   prot_pool -> prot_P06106  (cytoplasm)
   Genes: MET17

71. usage_prot_P06115
   prot_pool -> prot_P06115  (cytoplasm)
   Genes: CTT1

72. usage_prot_P06168
   prot_pool -> prot_P06168  (cytoplasm)
   Genes: ILV5

73. usage_prot_P06169
   prot_pool -> prot_P06169  (cytoplasm)
   Genes: PDC1

74. usage_prot_P06174
   prot_pool -> prot_P06174  (cytoplasm)
   Genes: HEM4

75. usage_prot_P06182
   prot_pool -> prot_P06182  (cytoplasm)
   Genes: CYC3

76. usage_prot_P06197
   prot_pool -> prot_P06197  (cytoplasm)
   Genes: PIS1

77. usage_prot_P06208
   prot_pool -> prot_P06208  (cytoplasm)
   Genes: LEU4

78. usage_prot_P06633
   prot_pool -> prot_P06633  (cytoplasm)
   Genes: HIS3

79. usage_prot_P06700
   prot_pool -> prot_P06700  (cytoplasm)
   Genes: SIR2

80. usage_prot_P06738
   prot_pool -> prot_P06738  (cytoplasm)
   Genes: GPH1

81. usage_prot_P06773
   prot_pool -> prot_P06773  (cytoplasm)
   Genes: DCD1

82. usage_prot_P06775
   prot_pool -> prot_P06775  (cytoplasm)
   Genes: HIP1

83. usage_prot_P06776
   prot_pool -> prot_P06776  (cytoplasm)
   Genes: PDE2

84. usage_prot_P06780
   prot_pool -> prot_P06780  (cytoplasm)
   Genes: RHO1

85. usage_prot_P06785
   prot_pool -> prot_P06785  (cytoplasm)
   Genes: CDC21

86. usage_prot_P07143
   prot_pool -> prot_P07143  (cytoplasm)
   Genes: CYT1

87. usage_prot_P07149
   prot_pool -> prot_P07149  (cytoplasm)
   Genes: FAS1

88. usage_prot_P07170
   prot_pool -> prot_P07170  (cytoplasm)
   Genes: ADK1

89. usage_prot_P07172
   prot_pool -> prot_P07172  (cytoplasm)
   Genes: HIS5

90. usage_prot_P07236
   prot_pool -> prot_P07236  (cytoplasm)
   Genes: MST1

91. usage_prot_P07244
   prot_pool -> prot_P07244  (cytoplasm)
   Genes: ADE57

92. usage_prot_P07245
   prot_pool -> prot_P07245  (cytoplasm)
   Genes: ADE3

93. usage_prot_P07246
   prot_pool -> prot_P07246  (cytoplasm)
   Genes: ADH3

94. usage_prot_P07250
   prot_pool -> prot_P07250  (cytoplasm)
   Genes: ARG82

95. usage_prot_P07251
   prot_pool -> prot_P07251  (cytoplasm)
   Genes: ATP1

96. usage_prot_P07255
   prot_pool -> prot_P07255  (cytoplasm)
   Genes: COX9

97. usage_prot_P07256
   prot_pool -> prot_P07256  (cytoplasm)
   Genes: COR1

98. usage_prot_P07257
   prot_pool -> prot_P07257  (cytoplasm)
   Genes: QCR2

99. usage_prot_P07258
   prot_pool -> prot_P07258  (cytoplasm)
   Genes: CPA1

100. usage_prot_P07259
   prot_pool -> prot_P07259  (cytoplasm)
   Genes: URA2

101. usage_prot_P07262
   prot_pool -> prot_P07262  (cytoplasm)
   Genes: GDH1

102. usage_prot_P07263
   prot_pool -> prot_P07263  (cytoplasm)
   Genes: HTS1

103. usage_prot_P07264
   prot_pool -> prot_P07264  (cytoplasm)
   Genes: LEU1

104. usage_prot_P07275
   prot_pool -> prot_P07275  (cytoplasm)
   Genes: PUT2

105. usage_prot_P07277
   prot_pool -> prot_P07277  (cytoplasm)
   Genes: ERG12

106. usage_prot_P07283
   prot_pool -> prot_P07283  (cytoplasm)
   Genes: SEC53

107. usage_prot_P07284
   prot_pool -> prot_P07284  (cytoplasm)
   Genes: SES1

108. usage_prot_P07285
   prot_pool -> prot_P07285  (cytoplasm)
   Genes: TRP4

109. usage_prot_P07286
   prot_pool -> prot_P07286  (cytoplasm)
   Genes: ALG7

110. usage_prot_P07342
   prot_pool -> prot_P07342  (cytoplasm)
   Genes: ILV2

111. usage_prot_P07347
   prot_pool -> prot_P07347  (cytoplasm)
   Genes: ARD1

112. usage_prot_P07702
   prot_pool -> prot_P07702  (cytoplasm)
   Genes: LYS2

113. usage_prot_P07806
   prot_pool -> prot_P07806  (cytoplasm)
   Genes: VAS1

114. usage_prot_P07807
   prot_pool -> prot_P07807  (cytoplasm)
   Genes: DFR1

115. usage_prot_P07991
   prot_pool -> prot_P07991  (cytoplasm)
   Genes: CAR2

116. usage_prot_P08004
   prot_pool -> prot_P08004  (cytoplasm)
   Genes: CHS1

117. usage_prot_P08019
   prot_pool -> prot_P08019  (cytoplasm)
   Genes: SGA1

118. usage_prot_P08067
   prot_pool -> prot_P08067  (cytoplasm)
   Genes: RIP1

119. usage_prot_P08417
   prot_pool -> prot_P08417  (cytoplasm)
   Genes: FUM1

120. usage_prot_P08425
   prot_pool -> prot_P08425  (cytoplasm)
   Genes: MSF1

121. usage_prot_P08431
   prot_pool -> prot_P08431  (cytoplasm)
   Genes: GAL7

122. usage_prot_P08432
   prot_pool -> prot_P08432  (cytoplasm)
   Genes: SPE1

123. usage_prot_P08456
   prot_pool -> prot_P08456  (cytoplasm)
   Genes: CHO1

124. usage_prot_P08465
   prot_pool -> prot_P08465  (cytoplasm)
   Genes: MET2

125. usage_prot_P08524
   prot_pool -> prot_P08524  (cytoplasm)
   Genes: ERG20

126. usage_prot_P08525
   prot_pool -> prot_P08525  (cytoplasm)
   Genes: QCR8

127. usage_prot_P08536
   prot_pool -> prot_P08536  (cytoplasm)
   Genes: MET3

128. usage_prot_P08566
   prot_pool -> prot_P08566  (cytoplasm)
   Genes: ARO1

129. usage_prot_P08678
   prot_pool -> prot_P08678  (cytoplasm)
   Genes: CYR1

130. usage_prot_P08679
   prot_pool -> prot_P08679  (cytoplasm)
   Genes: CIT2

131. usage_prot_P09201
   prot_pool -> prot_P09201  (cytoplasm)
   Genes: FBP1

132. usage_prot_P09368
   prot_pool -> prot_P09368  (cytoplasm)
   Genes: PUT1

133. usage_prot_P09436
   prot_pool -> prot_P09436  (cytoplasm)
   Genes: ILS1

134. usage_prot_P09440
   prot_pool -> prot_P09440  (cytoplasm)
   Genes: MIS1

135. usage_prot_P09457
   prot_pool -> prot_P09457  (cytoplasm)
   Genes: ATP5

136. usage_prot_P09624
   prot_pool -> prot_P09624  (cytoplasm)
   Genes: LPD1

137. usage_prot_P09938
   prot_pool -> prot_P09938  (cytoplasm)
   Genes: RNR2

138. usage_prot_P09950
   prot_pool -> prot_P09950  (cytoplasm)
   Genes: HEM1

139. usage_prot_P0C5R9
   prot_pool -> prot_P0C5R9  (cytoplasm)
   Genes: YPR170W-B

140. usage_prot_P0CD90
   prot_pool -> prot_P0CD90  (cytoplasm)
   Genes: AQY2

141. usage_prot_P0CD91
   prot_pool -> prot_P0CD91  (cytoplasm)
   Genes: AQY1

142. usage_prot_P0CD98
   prot_pool -> prot_P0CD98  (cytoplasm)
   Genes: YLL053C

143. usage_prot_P0CD99
   prot_pool -> prot_P0CD99  (cytoplasm)
   Genes: MPH2

144. usage_prot_P0CE00
   prot_pool -> prot_P0CE00  (cytoplasm)
   Genes: MPH3

145. usage_prot_P0CH63
   prot_pool -> prot_P0CH63  (cytoplasm)
   Genes: DDI3

146. usage_prot_P0CH64
   prot_pool -> prot_P0CH64  (cytoplasm)
   Genes: DDI2

147. usage_prot_P0CW40
   prot_pool -> prot_P0CW40  (cytoplasm)
   Genes: IMA3

148. usage_prot_P0CW41
   prot_pool -> prot_P0CW41  (cytoplasm)
   Genes: IMA4

149. usage_prot_P0CX08
   prot_pool -> prot_P0CX08  (cytoplasm)
   Genes: DSF1

150. usage_prot_P0CX09
   prot_pool -> prot_P0CX09  (cytoplasm)
   Genes: MAN2

151. usage_prot_P0CX10
   prot_pool -> prot_P0CX10  (cytoplasm)
   Genes: ERR1

152. usage_prot_P0CX11
   prot_pool -> prot_P0CX11  (cytoplasm)
   Genes: ERR2

153. usage_prot_P0CX77
   prot_pool -> prot_P0CX77  (cytoplasm)
   Genes: ASP3-2

154. usage_prot_P0CX78
   prot_pool -> prot_P0CX78  (cytoplasm)
   Genes: ASP3-3

155. usage_prot_P0CX79
   prot_pool -> prot_P0CX79  (cytoplasm)
   Genes: ASP3-4

156. usage_prot_P0CZ17
   prot_pool -> prot_P0CZ17  (cytoplasm)
   Genes: ASP3-1

157. usage_prot_P10127
   prot_pool -> prot_P10127  (cytoplasm)
   Genes: ADH4

158. usage_prot_P10174
   prot_pool -> prot_P10174  (cytoplasm)
   Genes: COX7

159. usage_prot_P10356
   prot_pool -> prot_P10356  (cytoplasm)
   Genes: YER152C

160. usage_prot_P10566
   prot_pool -> prot_P10566  (cytoplasm)
   Genes: MRS3

161. usage_prot_P10614
   prot_pool -> prot_P10614  (cytoplasm)
   Genes: ERG11

162. usage_prot_P10659
   prot_pool -> prot_P10659  (cytoplasm)
   Genes: SAM1

163. usage_prot_P10869
   prot_pool -> prot_P10869  (cytoplasm)
   Genes: HOM3

164. usage_prot_P10963
   prot_pool -> prot_P10963  (cytoplasm)
   Genes: PCK1

165. usage_prot_P11154
   prot_pool -> prot_P11154  (cytoplasm)
   Genes: PYC1

166. usage_prot_P11325
   prot_pool -> prot_P11325  (cytoplasm)
   Genes: NAM2

167. usage_prot_P11353
   prot_pool -> prot_P11353  (cytoplasm)
   Genes: HEM13

168. usage_prot_P11412
   prot_pool -> prot_P11412  (cytoplasm)
   Genes: ZWF1

169. usage_prot_P11491
   prot_pool -> prot_P11491  (cytoplasm)
   Genes: PHO8

170. usage_prot_P11986
   prot_pool -> prot_P11986  (cytoplasm)
   Genes: INO1

171. usage_prot_P12683
   prot_pool -> prot_P12683  (cytoplasm)
   Genes: HMG1

172. usage_prot_P12684
   prot_pool -> prot_P12684  (cytoplasm)
   Genes: HMG2

173. usage_prot_P12685
   prot_pool -> prot_P12685  (cytoplasm)
   Genes: TRK1

174. usage_prot_P12695
   prot_pool -> prot_P12695  (cytoplasm)
   Genes: LAT1

175. usage_prot_P12709
   prot_pool -> prot_P12709  (cytoplasm)
   Genes: PGI1

176. usage_prot_P12945
   prot_pool -> prot_P12945  (cytoplasm)
   Genes: NAT1

177. usage_prot_P13045
   prot_pool -> prot_P13045  (cytoplasm)
   Genes: GAL3

178. usage_prot_P13181
   prot_pool -> prot_P13181  (cytoplasm)
   Genes: GAL2

179. usage_prot_P13188
   prot_pool -> prot_P13188  (cytoplasm)
   Genes: GLN4

180. usage_prot_P13259
   prot_pool -> prot_P13259  (cytoplasm)
   Genes: PCT1

181. usage_prot_P13298
   prot_pool -> prot_P13298  (cytoplasm)
   Genes: URA5

182. usage_prot_P13586
   prot_pool -> prot_P13586  (cytoplasm)
   Genes: PMR1

183. usage_prot_P13587
   prot_pool -> prot_P13587  (cytoplasm)
   Genes: ENA1

184. usage_prot_P13663
   prot_pool -> prot_P13663  (cytoplasm)
   Genes: HOM2

185. usage_prot_P13711
   prot_pool -> prot_P13711  (cytoplasm)
   Genes: POX1

186. usage_prot_P14020
   prot_pool -> prot_P14020  (cytoplasm)
   Genes: DPM1

187. usage_prot_P14065
   prot_pool -> prot_P14065  (cytoplasm)
   Genes: GCY1

188. usage_prot_P14180
   prot_pool -> prot_P14180  (cytoplasm)
   Genes: CHS2

189. usage_prot_P14540
   prot_pool -> prot_P14540  (cytoplasm)
   Genes: FBA1

190. usage_prot_P14742
   prot_pool -> prot_P14742  (cytoplasm)
   Genes: GFA1

191. usage_prot_P14772
   prot_pool -> prot_P14772  (cytoplasm)
   Genes: BPT1

192. usage_prot_P14843
   prot_pool -> prot_P14843  (cytoplasm)
   Genes: ARO3

193. usage_prot_P14904
   prot_pool -> prot_P14904  (cytoplasm)
   Genes: APE1

194. usage_prot_P15019
   prot_pool -> prot_P15019  (cytoplasm)
   Genes: TAL1

195. usage_prot_P15179
   prot_pool -> prot_P15179  (cytoplasm)
   Genes: MSD1

196. usage_prot_P15180
   prot_pool -> prot_P15180  (cytoplasm)
   Genes: KRS1

197. usage_prot_P15202
   prot_pool -> prot_P15202  (cytoplasm)
   Genes: CTA1

198. usage_prot_P15274
   prot_pool -> prot_P15274  (cytoplasm)
   Genes: AMD1

199. usage_prot_P15365
   prot_pool -> prot_P15365  (cytoplasm)
   Genes: DAL5

200. usage_prot_P15380
   prot_pool -> prot_P15380  (cytoplasm)
   Genes: PUT4

201. usage_prot_P15454
   prot_pool -> prot_P15454  (cytoplasm)
   Genes: GUK1

202. usage_prot_P15496
   prot_pool -> prot_P15496  (cytoplasm)
   Genes: IDI1

203. usage_prot_P15624
   prot_pool -> prot_P15624  (cytoplasm)
   Genes: FRS1

204. usage_prot_P15625
   prot_pool -> prot_P15625  (cytoplasm)
   Genes: FRS2

205. usage_prot_P15700
   prot_pool -> prot_P15700  (cytoplasm)
   Genes: URA6

206. usage_prot_P15703
   prot_pool -> prot_P15703  (cytoplasm)
   Genes: BGL2

207. usage_prot_P15807
   prot_pool -> prot_P15807  (cytoplasm)
   Genes: MET8

208. usage_prot_P16120
   prot_pool -> prot_P16120  (cytoplasm)
   Genes: THR4

209. usage_prot_P16140
   prot_pool -> prot_P16140  (cytoplasm)
   Genes: VMA2

210. usage_prot_P16387
   prot_pool -> prot_P16387  (cytoplasm)
   Genes: PDA1

211. usage_prot_P16451
   prot_pool -> prot_P16451  (cytoplasm)
   Genes: PDX1

212. usage_prot_P16467
   prot_pool -> prot_P16467  (cytoplasm)
   Genes: PDC5

213. usage_prot_P16550
   prot_pool -> prot_P16550  (cytoplasm)
   Genes: APA1

214. usage_prot_P16603
   prot_pool -> prot_P16603  (cytoplasm)
   Genes: NCP1

215. usage_prot_P16622
   prot_pool -> prot_P16622  (cytoplasm)
   Genes: HEM15

216. usage_prot_P16661
   prot_pool -> prot_P16661  (cytoplasm)
   Genes: ALG1

217. usage_prot_P16861
   prot_pool -> prot_P16861  (cytoplasm)
   Genes: PFK1

218. usage_prot_P16862
   prot_pool -> prot_P16862  (cytoplasm)
   Genes: PFK2

219. usage_prot_P17064
   prot_pool -> prot_P17064  (cytoplasm)
   Genes: FCY2

220. usage_prot_P17255
   prot_pool -> prot_P17255  (cytoplasm)
   Genes: VMA1

221. usage_prot_P17261
   prot_pool -> prot_P17261  (cytoplasm)
   Genes: ERS1

222. usage_prot_P17423
   prot_pool -> prot_P17423  (cytoplasm)
   Genes: THR1

223. usage_prot_P17505
   prot_pool -> prot_P17505  (cytoplasm)
   Genes: MDH1

224. usage_prot_P17649
   prot_pool -> prot_P17649  (cytoplasm)
   Genes: UGA1

225. usage_prot_P17695
   prot_pool -> prot_P17695  (cytoplasm)
   Genes: GRX2

226. usage_prot_P17709
   prot_pool -> prot_P17709  (cytoplasm)
   Genes: GLK1

227. usage_prot_P17898
   prot_pool -> prot_P17898  (cytoplasm)
   Genes: CPT1

228. usage_prot_P18238
   prot_pool -> prot_P18238  (cytoplasm)
   Genes: AAC3

229. usage_prot_P18239
   prot_pool -> prot_P18239  (cytoplasm)
   Genes: PET9

230. usage_prot_P18408
   prot_pool -> prot_P18408  (cytoplasm)
   Genes: MET16

231. usage_prot_P18544
   prot_pool -> prot_P18544  (cytoplasm)
   Genes: ARG8

232. usage_prot_P18562
   prot_pool -> prot_P18562  (cytoplasm)
   Genes: FUR1

233. usage_prot_P18900
   prot_pool -> prot_P18900  (cytoplasm)
   Genes: COQ1

234. usage_prot_P19097
   prot_pool -> prot_P19097  (cytoplasm)
   Genes: FAS2

235. usage_prot_P19145
   prot_pool -> prot_P19145  (cytoplasm)
   Genes: GAP1

236. usage_prot_P19262
   prot_pool -> prot_P19262  (cytoplasm)
   Genes: KGD2

237. usage_prot_P19358
   prot_pool -> prot_P19358  (cytoplasm)
   Genes: SAM2

238. usage_prot_P19414
   prot_pool -> prot_P19414  (cytoplasm)
   Genes: ACO1

239. usage_prot_P19516
   prot_pool -> prot_P19516  (cytoplasm)
   Genes: COX11

240. usage_prot_P19657
   prot_pool -> prot_P19657  (cytoplasm)
   Genes: PMA2

241. usage_prot_P19807
   prot_pool -> prot_P19807  (cytoplasm)
   Genes: HNM1

242. usage_prot_P19881
   prot_pool -> prot_P19881  (cytoplasm)
   Genes: PHO13

243. usage_prot_P19955
   prot_pool -> prot_P19955  (cytoplasm)
   Genes: KGD4

244. usage_prot_P20048
   prot_pool -> prot_P20048  (cytoplasm)
   Genes: SEC59

245. usage_prot_P20049
   prot_pool -> prot_P20049  (cytoplasm)
   Genes: TYR1

246. usage_prot_P20051
   prot_pool -> prot_P20051  (cytoplasm)
   Genes: URA4

247. usage_prot_P20107
   prot_pool -> prot_P20107  (cytoplasm)
   Genes: ZRC1

248. usage_prot_P20485
   prot_pool -> prot_P20485  (cytoplasm)
   Genes: CKI1

249. usage_prot_P20967
   prot_pool -> prot_P20967  (cytoplasm)
   Genes: KGD1

250. usage_prot_P21147
   prot_pool -> prot_P21147  (cytoplasm)
   Genes: OLE1

251. usage_prot_P21182
   prot_pool -> prot_P21182  (cytoplasm)
   Genes: SPE2

252. usage_prot_P21264
   prot_pool -> prot_P21264  (cytoplasm)
   Genes: ADE2

253. usage_prot_P21306
   prot_pool -> prot_P21306  (cytoplasm)
   Genes: ATP15

254. usage_prot_P21373
   prot_pool -> prot_P21373  (cytoplasm)
   Genes: UTR1

255. usage_prot_P21375
   prot_pool -> prot_P21375  (cytoplasm)
   Genes: OSM1

256. usage_prot_P21524
   prot_pool -> prot_P21524  (cytoplasm)
   Genes: RNR1

257. usage_prot_P21592
   prot_pool -> prot_P21592  (cytoplasm)
   Genes: COX10

258. usage_prot_P21595
   prot_pool -> prot_P21595  (cytoplasm)
   Genes: DIT2

259. usage_prot_P21623
   prot_pool -> prot_P21623  (cytoplasm)
   Genes: DIT1

260. usage_prot_P21672
   prot_pool -> prot_P21672  (cytoplasm)
   Genes: RNR3

261. usage_prot_P21801
   prot_pool -> prot_P21801  (cytoplasm)
   Genes: SDH2

262. usage_prot_P21826
   prot_pool -> prot_P21826  (cytoplasm)
   Genes: DAL7

263. usage_prot_P21954
   prot_pool -> prot_P21954  (cytoplasm)
   Genes: IDP1

264. usage_prot_P22007
   prot_pool -> prot_P22007  (cytoplasm)
   Genes: RAM1

265. usage_prot_P22108
   prot_pool -> prot_P22108  (cytoplasm)
   Genes: APA2

266. usage_prot_P22133
   prot_pool -> prot_P22133  (cytoplasm)
   Genes: MDH2

267. usage_prot_P22140
   prot_pool -> prot_P22140  (cytoplasm)
   Genes: EPT1

268. usage_prot_P22203
   prot_pool -> prot_P22203  (cytoplasm)
   Genes: VMA4

269. usage_prot_P22217
   prot_pool -> prot_P22217  (cytoplasm)
   Genes: TRX1

270. usage_prot_P22219
   prot_pool -> prot_P22219  (cytoplasm)
   Genes: VPS15

271. usage_prot_P22289
   prot_pool -> prot_P22289  (cytoplasm)
   Genes: QCR9

272. usage_prot_P22434
   prot_pool -> prot_P22434  (cytoplasm)
   Genes: PDE1

273. usage_prot_P22438
   prot_pool -> prot_P22438  (cytoplasm)
   Genes: MSM1

274. usage_prot_P22543
   prot_pool -> prot_P22543  (cytoplasm)
   Genes: VPS34

275. usage_prot_P22580
   prot_pool -> prot_P22580  (cytoplasm)
   Genes: AMD2

276. usage_prot_P22768
   prot_pool -> prot_P22768  (cytoplasm)
   Genes: ARG1

277. usage_prot_P22803
   prot_pool -> prot_P22803  (cytoplasm)
   Genes: TRX2

278. usage_prot_P22855
   prot_pool -> prot_P22855  (cytoplasm)
   Genes: AMS1

279. usage_prot_P23202
   prot_pool -> prot_P23202  (cytoplasm)
   Genes: URE2

280. usage_prot_P23254
   prot_pool -> prot_P23254  (cytoplasm)
   Genes: TKL1

281. usage_prot_P23337
   prot_pool -> prot_P23337  (cytoplasm)
   Genes: GSY1

282. usage_prot_P23500
   prot_pool -> prot_P23500  (cytoplasm)
   Genes: MRS4

283. usage_prot_P23501
   prot_pool -> prot_P23501  (cytoplasm)
   Genes: YSR3

284. usage_prot_P23542
   prot_pool -> prot_P23542  (cytoplasm)
   Genes: AAT2

285. usage_prot_P23585
   prot_pool -> prot_P23585  (cytoplasm)
   Genes: HXT2

286. usage_prot_P23641
   prot_pool -> prot_P23641  (cytoplasm)
   Genes: MIR1

287. usage_prot_P23776
   prot_pool -> prot_P23776  (cytoplasm)
   Genes: EXG1

288. usage_prot_P23797
   prot_pool -> prot_P23797  (cytoplasm)
   Genes: GPI12

289. usage_prot_P23900
   prot_pool -> prot_P23900  (cytoplasm)
   Genes: FPS1

290. usage_prot_P23968
   prot_pool -> prot_P23968  (cytoplasm)
   Genes: VMA16

291. usage_prot_P24031
   prot_pool -> prot_P24031  (cytoplasm)
   Genes: PHO3

292. usage_prot_P24521
   prot_pool -> prot_P24521  (cytoplasm)
   Genes: ERG8

293. usage_prot_P25045
   prot_pool -> prot_P25045  (cytoplasm)
   Genes: LCB1

294. usage_prot_P25087
   prot_pool -> prot_P25087  (cytoplasm)
   Genes: ERG6

295. usage_prot_P25297
   prot_pool -> prot_P25297  (cytoplasm)
   Genes: PHO84

296. usage_prot_P25332
   prot_pool -> prot_P25332  (cytoplasm)
   Genes: RBK1

297. usage_prot_P25335
   prot_pool -> prot_P25335  (cytoplasm)
   Genes: DAL2

298. usage_prot_P25340
   prot_pool -> prot_P25340  (cytoplasm)
   Genes: ERG4

299. usage_prot_P25345
   prot_pool -> prot_P25345  (cytoplasm)
   Genes: SLM5

300. usage_prot_P25346
   prot_pool -> prot_P25346  (cytoplasm)
   Genes: GIT1

301. usage_prot_P25358
   prot_pool -> prot_P25358  (cytoplasm)
   Genes: ELO2

302. usage_prot_P25360
   prot_pool -> prot_P25360  (cytoplasm)
   Genes: PHO87

303. usage_prot_P25371
   prot_pool -> prot_P25371  (cytoplasm)
   Genes: ADP1

304. usage_prot_P25372
   prot_pool -> prot_P25372  (cytoplasm)
   Genes: TRX3

305. usage_prot_P25373
   prot_pool -> prot_P25373  (cytoplasm)
   Genes: GRX1

306. usage_prot_P25376
   prot_pool -> prot_P25376  (cytoplasm)
   Genes: AGP1

307. usage_prot_P25377
   prot_pool -> prot_P25377  (cytoplasm)
   Genes: ADH7

308. usage_prot_P25379
   prot_pool -> prot_P25379  (cytoplasm)
   Genes: CHA1

309. usage_prot_P25515
   prot_pool -> prot_P25515  (cytoplasm)
   Genes: VMA3

310. usage_prot_P25568
   prot_pool -> prot_P25568  (cytoplasm)
   Genes: ATG22

311. usage_prot_P25576
   prot_pool -> prot_P25576  (cytoplasm)
   Genes: POF1

312. usage_prot_P25578
   prot_pool -> prot_P25578  (cytoplasm)
   Genes: PGS1

313. usage_prot_P25580
   prot_pool -> prot_P25580  (cytoplasm)
   Genes: PBN1

314. usage_prot_P25594
   prot_pool -> prot_P25594  (cytoplasm)
   Genes: VBA3

315. usage_prot_P25605
   prot_pool -> prot_P25605  (cytoplasm)
   Genes: ILV6

316. usage_prot_P25612
   prot_pool -> prot_P25612  (cytoplasm)
   Genes: AAD3

317. usage_prot_P25613
   prot_pool -> prot_P25613  (cytoplasm)
   Genes: ADY2

318. usage_prot_P25621
   prot_pool -> prot_P25621  (cytoplasm)
   Genes: FEN2

319. usage_prot_P25628
   prot_pool -> prot_P25628  (cytoplasm)
   Genes: ARE1

320. usage_prot_P25641
   prot_pool -> prot_P25641  (cytoplasm)
   Genes: ATG15

321. usage_prot_P26263
   prot_pool -> prot_P26263  (cytoplasm)
   Genes: PDC6

322. usage_prot_P26364
   prot_pool -> prot_P26364  (cytoplasm)
   Genes: ADK2

323. usage_prot_P26637
   prot_pool -> prot_P26637  (cytoplasm)
   Genes: CDC60

324. usage_prot_P26725
   prot_pool -> prot_P26725  (cytoplasm)
   Genes: YUR1

325. usage_prot_P27472
   prot_pool -> prot_P27472  (cytoplasm)
   Genes: GSY2

326. usage_prot_P27514
   prot_pool -> prot_P27514  (cytoplasm)
   Genes: PHO91

327. usage_prot_P27515
   prot_pool -> prot_P27515  (cytoplasm)
   Genes: URK1

328. usage_prot_P27616
   prot_pool -> prot_P27616  (cytoplasm)
   Genes: ADE1

329. usage_prot_P27680
   prot_pool -> prot_P27680  (cytoplasm)
   Genes: COQ3

330. usage_prot_P27796
   prot_pool -> prot_P27796  (cytoplasm)
   Genes: POT1

331. usage_prot_P27809
   prot_pool -> prot_P27809  (cytoplasm)
   Genes: KRE2

332. usage_prot_P27810
   prot_pool -> prot_P27810  (cytoplasm)
   Genes: KTR1

333. usage_prot_P28239
   prot_pool -> prot_P28239  (cytoplasm)
   Genes: PPA2

334. usage_prot_P28240
   prot_pool -> prot_P28240  (cytoplasm)
   Genes: ICL1

335. usage_prot_P28241
   prot_pool -> prot_P28241  (cytoplasm)
   Genes: IDH2

336. usage_prot_P28272
   prot_pool -> prot_P28272  (cytoplasm)
   Genes: URA1

337. usage_prot_P28273
   prot_pool -> prot_P28273  (cytoplasm)
   Genes: OXP1

338. usage_prot_P28274
   prot_pool -> prot_P28274  (cytoplasm)
   Genes: URA7

339. usage_prot_P28321
   prot_pool -> prot_P28321  (cytoplasm)
   Genes: YJU3

340. usage_prot_P28496
   prot_pool -> prot_P28496  (cytoplasm)
   Genes: LAC1

341. usage_prot_P28777
   prot_pool -> prot_P28777  (cytoplasm)
   Genes: ARO2

342. usage_prot_P28789
   prot_pool -> prot_P28789  (cytoplasm)
   Genes: HEM3

343. usage_prot_P28817
   prot_pool -> prot_P28817  (cytoplasm)
   Genes: EHD3

344. usage_prot_P28834
   prot_pool -> prot_P28834  (cytoplasm)
   Genes: IDH1

345. usage_prot_P29029
   prot_pool -> prot_P29029  (cytoplasm)
   Genes: CTS1

346. usage_prot_P29465
   prot_pool -> prot_P29465  (cytoplasm)
   Genes: CHS3

347. usage_prot_P29509
   prot_pool -> prot_P29509  (cytoplasm)
   Genes: TRR1

348. usage_prot_P29703
   prot_pool -> prot_P29703  (cytoplasm)
   Genes: RAM2

349. usage_prot_P29704
   prot_pool -> prot_P29704  (cytoplasm)
   Genes: ERG9

350. usage_prot_P29952
   prot_pool -> prot_P29952  (cytoplasm)
   Genes: PMI40

351. usage_prot_P30402
   prot_pool -> prot_P30402  (cytoplasm)
   Genes: URA10

352. usage_prot_P30605
   prot_pool -> prot_P30605  (cytoplasm)
   Genes: ITR1

353. usage_prot_P30606
   prot_pool -> prot_P30606  (cytoplasm)
   Genes: ITR2

354. usage_prot_P30624
   prot_pool -> prot_P30624  (cytoplasm)
   Genes: FAA1

355. usage_prot_P30777
   prot_pool -> prot_P30777  (cytoplasm)
   Genes: GPI10

356. usage_prot_P30902
   prot_pool -> prot_P30902  (cytoplasm)
   Genes: ATP7

357. usage_prot_P30952
   prot_pool -> prot_P30952  (cytoplasm)
   Genes: MLS1

358. usage_prot_P31115
   prot_pool -> prot_P31115  (cytoplasm)
   Genes: DEG1

359. usage_prot_P31116
   prot_pool -> prot_P31116  (cytoplasm)
   Genes: HOM6

360. usage_prot_P31373
   prot_pool -> prot_P31373  (cytoplasm)
   Genes: CYS3

361. usage_prot_P31381
   prot_pool -> prot_P31381  (cytoplasm)
   Genes: FUN26

362. usage_prot_P31382
   prot_pool -> prot_P31382  (cytoplasm)
   Genes: PMT2

363. usage_prot_P31412
   prot_pool -> prot_P31412  (cytoplasm)
   Genes: VMA5

364. usage_prot_P31688
   prot_pool -> prot_P31688  (cytoplasm)
   Genes: TPS2

365. usage_prot_P31755
   prot_pool -> prot_P31755  (cytoplasm)
   Genes: OCH1

366. usage_prot_P32048
   prot_pool -> prot_P32048  (cytoplasm)
   Genes: MSK1

367. usage_prot_P32178
   prot_pool -> prot_P32178  (cytoplasm)
   Genes: ARO7

368. usage_prot_P32179
   prot_pool -> prot_P32179  (cytoplasm)
   Genes: MET22

369. usage_prot_P32190
   prot_pool -> prot_P32190  (cytoplasm)
   Genes: GUT1

370. usage_prot_P32191
   prot_pool -> prot_P32191  (cytoplasm)
   Genes: GUT2

371. usage_prot_P32263
   prot_pool -> prot_P32263  (cytoplasm)
   Genes: PRO3

372. usage_prot_P32264
   prot_pool -> prot_P32264  (cytoplasm)
   Genes: PRO1

373. usage_prot_P32288
   prot_pool -> prot_P32288  (cytoplasm)
   Genes: GLN1

374. usage_prot_P32316
   prot_pool -> prot_P32316  (cytoplasm)
   Genes: ACH1

375. usage_prot_P32318
   prot_pool -> prot_P32318  (cytoplasm)
   Genes: THI4

376. usage_prot_P32327
   prot_pool -> prot_P32327  (cytoplasm)
   Genes: PYC2

377. usage_prot_P32331
   prot_pool -> prot_P32331  (cytoplasm)
   Genes: YMC1

378. usage_prot_P32332
   prot_pool -> prot_P32332  (cytoplasm)
   Genes: OAC1

379. usage_prot_P32340
   prot_pool -> prot_P32340  (cytoplasm)
   Genes: NDI1

380. usage_prot_P32347
   prot_pool -> prot_P32347  (cytoplasm)
   Genes: HEM12

381. usage_prot_P32352
   prot_pool -> prot_P32352  (cytoplasm)
   Genes: ERG2

382. usage_prot_P32353
   prot_pool -> prot_P32353  (cytoplasm)
   Genes: ERG3

383. usage_prot_P32356
   prot_pool -> prot_P32356  (cytoplasm)
   Genes: NTH1

384. usage_prot_P32363
   prot_pool -> prot_P32363  (cytoplasm)
   Genes: SPT14

Subsystem: Protein usage